# Cardiolipin Biosynthesis CL(10:0/i-15:0/20:0/25:0) (SMP0181477, PW183169)

Organism: Homo sapiens
Category: Metabolic

## Description
Cardiolipin (CL) is an important component of the inner mitochondrial membrane where it constitutes about 20% of the total lipid composition. It is essential for the optimal function of numerous enzymes that are involved in mitochondrial energy metabolism (Wikipedia). Cardiolipin biosynthesis occurs mainly in the mitochondria, but there also exists an alternative synthesis route for CDP-diacylglycerol that takes place in the endoplasmic reticulum. This second route may supplement this pathway. All membrane-localized enzymes are coloured dark green in the image. First, dihydroxyacetone phosphate (or glycerone phosphate) from glycolysis is used by the cytosolic enzyme glycerol-3-phosphate dehydrogenase [NAD(+)] to synthesize sn-glycerol 3-phosphate. Second, the mitochondrial outer membrane enzyme glycerol-3-phosphate acyltransferase esterifies an acyl-group to the sn-1 position of sn-glycerol 3-phosphate to form 1-acyl-sn-glycerol 3-phosphate (lysophosphatidic acid or LPA). Third, the enzyme 1-acyl-sn-glycerol-3-phosphate acyltransferase converts LPA into phosphatidic acid (PA or 1,2-diacyl-sn-glycerol 3-phosphate) by esterifying an acyl-group to the sn-2 position of the glycerol backbone. PA is then transferred to the inner mitochondrial membrane to continue cardiolipin synthesis. Fourth, magnesium-dependent phosphatidate cytidylyltransferase catalyzes the conversion of PA into CDP-diacylglycerol. Fifth, CDP-diacylglycerol--glycerol-3-phosphate 3-phosphatidyltransferase synthesizes phosphatidylglycerophosphate (PGP). Sixth, phosphatidylglycerophosphatase and protein-tyrosine phosphatase dephosphorylates PGP to form phosphatidylglycerol (PG). Last, cardiolipin synthase catalyzes the synthesis of cardiolipin by transferring a phosphatidyl group from a second CDP-diacylglycerol to PG. It requires a divalent metal cation cofactor.

## Reactions among these elements
1. Dihydroxyacetone phosphate + NADH => Glycerol 3-phosphate + NAD; catalyst: Glycerol-3-phosphate dehydrogenase [NAD(+)], cytoplasmic (GPD1)
2. Decanoyl-CoA + Glycerol 3-phosphate => Coenzyme A + LysoPA(10:0/0:0); catalyst: Glycerol-3-phosphate acyltransferase (GPAM), glycerol-3-phosphate acyltransferase
3. LysoPA(10:0/0:0) + Isopentadecanoyl-CoA => Coenzyme A + PA(10:0/i-15:0); catalyst: 1-Acyl-sn-glycerol-3-phosphate acyltransferase epsilon

## Proteins
Glycerol-3-phosphate dehydrogenase [NAD(+)], cytoplasmic (GPD1, P21695); 1-Acyl-sn-glycerol-3-phosphate acyltransferase epsilon (AGPAT5, Q9NUQ2); Phosphatidate cytidylyltransferase 2 (CDS2, O95674); CDP-diacylglycerol--glycerol-3-phosphate 3-phosphatidyltransferase, mitochondrial (PGS1, Q32NB8); Phosphatidylglycerophosphatase and protein-tyrosine phosphatase 1 (PTPMT1, Q8WUK0); Cardiolipin synthase (CRLS1, Q9UJA2); Glycerol-3-phosphate acyltransferase

## Genes in the diagram
GPAM

## Metabolites
CDP-DG(20:0/25:0); Coenzyme A; Cytidine monophosphate; Cytidine triphosphate; Decanoyl-CoA; Dihydroxyacetone phosphate; Glycerol 3-phosphate; Hydrogen Ion; Isopentadecanoyl-CoA; LysoPA(10:0/0:0); NAD; NADH; PA(10:0/i-15:0); PG(16:0/16:0); Phosphate; Pyrophosphate; Water

## References
PMID 16678169, PMID 21173190, PMID 22409430, PMID 18238778, PMID 16460752, PMID 24549054, PMID 7772607, PMID 14702039, PMID 17974005